One subsystem of AGORA2 Salmonella enterica subsp enterica serovar Agona str 19 F 03, a genome-scale metabolic model of Salmonella enterica subsp enterica serovar Agona str 19 F 03, version 2.01: 5 reactions and 6 genes.

1. Dimethylallyltranstransferase, EC 2.5.1.1
   Dimethylallyl diphosphate + Isopentenyl diphosphate -> Geranyl diphosphate + Diphosphate  (cytosol)
   Genes: unknown gene and (WP_000348074.1 or SA19_RS15855) and unknown gene and (SA19_RS10150 or WP_001047354.1)

2. Geranyltranstransferase, EC 2.5.1.10
   Geranyl diphosphate + Isopentenyl diphosphate -> Farnesyl diphosphate + Diphosphate  (cytosol)
   Genes: (unknown gene and (WP_000348074.1 or SA19_RS15855) and unknown gene and (WP_001047354.1 or SA19_RS10150)) or (SA19_RS15855 or WP_000348074.1)

3. Farnesyltranstransferase, EC 2.5.1.29
   Farnesyl diphosphate + Isopentenyl diphosphate -> 2-trans,6-trans,10-trans-geranylgeranyl diphosphate(3-) + Diphosphate  (cytosol)
   Genes: SA19_RS10150 or WP_001047354.1

4. Farnesyltranstransferase (Trans, Trans, Cis-Geranylgeranyl Diphosphate-Generating), EC 2.5.1.-
   Farnesyl diphosphate + Isopentenyl diphosphate -> Diphosphate + trans,trans,cis-Geranylgeranyl diphosphate  (cytosol)
   Genes: SA19_RS26295

5. Squalene epoxidase (nad[c])
   H+ + NADH + O2 + squalene -> (S)-2,3-epoxysqualene + H2O + NAD+  (cytosol)
   Genes: WP_000826828.1

Genes: WP_000348074.1, SA19_RS15855, SA19_RS10150, WP_001047354.1, SA19_RS26295, WP_000826828.1

Subsystem: Cholesterol metabolism